Cardiolipin Biosynthesis CL(10:0/19:0/i-19:0/24:0) (SMP0178932)

Organism: Homo sapiens
Category: Metabolite Pathway / Metabolic

Description:
Cardiolipin (CL) is an important component of the inner mitochondrial membrane where it constitutes about 20% of the total lipid composition. It is essential for the optimal function of numerous enzymes that are involved in mitochondrial energy metabolism (Wikipedia). Cardiolipin biosynthesis occurs mainly in the mitochondria, but there also exists an alternative synthesis route for CDP-diacylglycerol that takes place in the endoplasmic reticulum. This second route may supplement this pathway. All membrane-localized enzymes are coloured dark green in the image. First, dihydroxyacetone phosphate (or glycerone phosphate) from glycolysis is used by the cytosolic enzyme glycerol-3-phosphate dehydrogenase [NAD(+)] to synthesize sn-glycerol 3-phosphate. Second, the mitochondrial outer membrane enzyme glycerol-3-phosphate acyltransferase esterifies an acyl-group to the sn-1 position of sn-glycerol 3-phosphate to form 1-acyl-sn-glycerol 3-phosphate (lysophosphatidic acid or LPA). Third, the enzyme 1-acyl-sn-glycerol-3-phosphate acyltransferase converts LPA into phosphatidic acid (PA or 1,2-diacyl-sn-glycerol 3-phosphate) by esterifying an acyl-group to the sn-2 position of the glycerol backbone. PA is then transferred to the inner mitochondrial membrane to continue cardiolipin synthesis. Fourth, magnesium-dependent phosphatidate cytidylyltransferase catalyzes the conversion of PA into CDP-diacylglycerol. Fifth, CDP-diacylglycerol--glycerol-3-phosphate 3-phosphatidyltransferase synthesizes phosphatidylglycerophosphate (PGP). Sixth, phosphatidylglycerophosphatase and protein-tyrosine phosphatase dephosphorylates PGP to form phosphatidylglycerol (PG). Last, cardiolipin synthase catalyzes the synthesis of cardiolipin by transferring a phosphatidyl group from a second CDP-diacylglycerol to PG. It requires a divalent metal cation cofactor.

References:
PMID 16678169, PMID 21173190, PMID 22409430, PMID 18238778, PMID 16460752, PMID 24549054, PMID 7772607, PMID 14702039, PMID 17974005